Exchange and demand reactions in an organism or community that the file does not name
Subsystem of CP008896 (sDiegoMart/coralme), a genome-scale metabolic model of an organism or community that the file does not name. It holds 243 reactions.

Boundary reactions, extracellular space, both ways: D-Glucose; H2O; H+; Phosphate; Ammonium; Fe3+; Potassium; Magnesium; Mn2+; Co2+; Zinc; CO2; Cu2+; O2; Fe2+; Sulfate; Sodium; Cadmium; Nickel; Nitrogen.

Boundary reactions, extracellular space, closed by default: 2-Phosphoglycolate; 3,4-Dihydroxybenzoate; 3 Hydroxyphenylacetic acid; 3-Methylbutanoic acid; 3-Oxoadipate; 4-Hydroxy-benzyl alcohol; 4-Hydroxybenzoate; Chloride; L-Arabinose; 4-Aminobutanoate; Acetoacetate; Acetaldehyde; N-Acetyl-D-glucosamine; Acetate; Choline; Cis-Aconitate; R Acetoin; Adenosine; Inosine; Adenine; Acetamide; 2-Oxoglutarate; L-Malate; D-Alanine; L-Glutamine; Allantoin; Cys-Gly; Maltose; Maltotriose; Ornithine; Beta-Alanine; Cellobiose; Methanol; Butanesulfonate; Butanesulfonate; Butyrate (n-C4:0); Benzoate; Calcium; 1,5-Diaminopentane; Choline sulfate; Citrate; Succinate; Formate; P-Cresol; L-Carnitine; Cu+; Cyanate; Deoxyadenosine; Decanoate (n-C10:0); Dodecanoate (n-C12:0); 2-Dehydro-3-deoxy-D-gluconate; D-Lactate; Dimethyl sulfide; Dimethyl sulfoxide; Deoxyribose; D-Serine; D-Galacturonate; Hexadecanoate (n-C16:0); Hexadecenoate (n-C16:1); Octadecanoate (n-C18:0); Octadecenoate (n-C18:1); Tetradecanoate (n-C14:0); Ethanolamine; Ethanesulfonate; Ethanol; H2; Fe(III)dicitrate; Ferric 2,3-dihydroxybenzoylserine; Enterochelin; Fe-enterobactin; D-Fructose; Fumarate; Sn-Glycero-3-phosphocholine; Sn-Glycero-3-phospho-1-inositol; Glycerophosphoserine; D-Galactose; D-Galactonate; D-Galactarate; D-Glucosamine; D-Glucarate; D-Glucuronate; Glycerol 3-phosphate; D-Glyceraldehyde; Glycine betaine; Glycerol 2-phosphate; Glycerol; Guanosine; Guanine; Hydrogen sulfide; Protoheme; Hexanesulfonate; L-Homoserine; Hypoxanthine; Hexanoate (n-C6:0); Taurine; Isocitrate; Indole; Myo-Inositol; Isethionic acid; Lactose; L-Cysteate; L-Lactate; Maltoheptaose; Maltohexaose; Maltopentaose; Maltotetraose; D-Mannose 1-phosphate; D-Mannose; Molybdate; Methanesulfonate; NMN; Nitrite; N Ribosylnicotinamide; Nitrate; Nitric oxide; Uridine; Oxaloacetate; Octanoate (n-C8:0); Orotate; Phenylacetic acid; Phthiocerol dimycocerosate A (Mtb); Propionate (n-C3:0); 1-Propanol; Phenylpropanoate; Phosphonate; L-Prolinylglycine; Putrescine; Pyruvate; Urate; Spermidine; Urea; D-Ribose; Salmochelin-S4-Fe-III; Salmochelin-S4; D-Sorbitol; Shikimate; Sulfite; Sulfoacetate; D-tartrate; Toluene; Trehalose; Thiosulfate; Tetradecenoate (n-C14:1); Vanillin; Vanillate; Xanthine; Xanthosine; D-Xylose; Deoxycytidine; Hg2+.

Boundary reactions, extracellular space, closed by default: Tungstate; Selenite; Selenate; (R)-Pantothenate; Cob(I)alamin; Thymidine; Nicotinate; 4-aminobenzoyl-glutamate.

Boundary reactions, extracellular space, leaves the system: L-Leucine; L-Alanine; Glycine; L-Serine; L-Threonine; L-Arginine; L-Lysine; L-Aspartate; L-Phenylalanine; L-Proline; Cytosine; L-Glutamate; Glycolate; L-Histidine; 4-Hydroxyphenylacetate; L-Isoleucine; L-Methionine; L-Tryptophan; L-Tyrosine; L-Valine; Uracil; L-Cysteine; Thiamin; 5'-Deoxyadenosine; 2-heptyl-3-hydroxy-4-quinolone; 4-Amino-4-deoxy-L-arabinose modified core oligosaccharide lipid A; Core oligosaccharide lipid A; 4-Amino-4-deoxy-L-arabinose modified core oligosaccharide lipid A (G. metallireducens, variant 1); Pseudomonas aeruginosa KDO2-lipidA; Phosphoethanolamine KDO(2)-lipid (A); Cold adapted KDO(2)-lipid (A); KDO(2)-lipid (A); Arsenate; Arsenite; Diphosphate; D-Malate; Deoxyinosine; Deoxyuridine; Cytidine; Deoxyguanosine; Oxalate; reduced pyocyanin; 5-methylphenazine-1-carboxylic acid betaine; reduced phenazine-1-carboxylic acid; Glyoxylate; D-Fructose 6-phosphate; D-Glucose 6-phosphate; D-Glucose 1-phosphate; 2-Oxobutanoate; L-Asparagine; Glycogen; D-Gluconate; DAMP; Malonate; D-Mannitol; Itaconate; N-Acetyl-L-glutamate; Salicylate; (R)-3-Hydroxybutanoate; trans-4-Hydroxy-L-proline; Citraconate; L-alanylglycine; gly-pro-L; gly-glu-L; Sucrose.